One subsystem of AGORA 1.03 Porphyromonas uenonis DSM 23387, a genome-scale metabolic model of Porphyromonas uenonis DSM 23387: 10 reactions and 17 genes.

1. isochorismate synthase, EC 5.4.4.2
   chorismate <-> Isochorismate  (cytosol)
   Genes: (g.242244.CDS.1074 or g.242244.CDS.1179 or g.242244.CDS.527 or g.242244.CDS.894 or g.242244.CDS.430 or g.242244.CDS.420 or g.242244.CDS.313 or g.242244.CDS.327 or g.242244.CDS.1409 or g.242244.CDS.262 or g.242244.CDS.1075 or g.242244.CDS.73 or g.242244.CDS.1162) or (g.242244.CDS.1075 or g.242244.CDS.73 or g.242244.CDS.1162 or g.242244.CDS.420 or g.242244.CDS.313 or g.242244.CDS.327 or g.242244.CDS.262 or g.242244.CDS.1409 or g.242244.CDS.430 or g.242244.CDS.1179 or g.242244.CDS.1074 or g.242244.CDS.894 or g.242244.CDS.527) or (g.242244.CDS.1162 or g.242244.CDS.73 or g.242244.CDS.1075 or g.242244.CDS.1409 or g.242244.CDS.262 or g.242244.CDS.420 or g.242244.CDS.327 or g.242244.CDS.313 or g.242244.CDS.430 or g.242244.CDS.527 or g.242244.CDS.894 or g.242244.CDS.1179 or g.242244.CDS.1074)

2. 2-succinyl-5-enolpyruvyl-6-hydroxy-3-cyclohexene-1-carboxylic-acid synthase
   2-Oxoglutarate + H+ + Isochorismate -> 2-Succinyl-5-enolpyruvyl-6-hydroxy-3-cyclohexene-1-carboxylate + CO2  (cytosol)
   Genes: g.242244.CDS.782

3. 2-octaprenyl-6-methoxyphenol hydroxylase (anaerobic)
   2-Octaprenyl-6-methoxyphenol + 2 ATP + 3 H2O + NAD+ -> 2-Octaprenyl-6-methoxy-1,4-benzoquinol + 2 ADP + 3 H+ + NADH + 2 phosphate  (cytosol)

4. 2-Octaprenyl-6-methoxy-benzoquinol methylase, EC 2.1.1.201
   2-Octaprenyl-6-methoxy-1,4-benzoquinol + S-Adenosyl-L-methionine -> 2-Octaprenyl-3-methyl-6-methoxy- 1,4-benzoquinol + S-Adenosyl-L-homocysteine + H+  (cytosol)

5. 2-Octaprenyl-3-methyl-6-methoxy-1,4-benzoquinol hydroxylase (anaerobic)
   2-Octaprenyl-3-methyl-6-methoxy- 1,4-benzoquinol + 2 ATP + 3 H2O + NAD+ -> 2-Octaprenyl-3-methyl-5-hydroxy-6-methoxy-1,4-benzoquinol + 2 ADP + 3 H+ + NADH + 2 phosphate  (cytosol)

6. 3-Dimethylubiquinonol 3-methyltransferase, EC 2.1.1.64
   2-Octaprenyl-3-methyl-5-hydroxy-6-methoxy-1,4-benzoquinol + S-Adenosyl-L-methionine -> S-Adenosyl-L-homocysteine + H+ + Ubiquinol-8  (cytosol)

7. 2-Octaprenylphenol hydroxylase (anaerobic)
   2-Octaprenylphenol + 2 ATP + 3 H2O + NAD+ -> 2-Octaprenyl-6-hydroxyphenol + 2 ADP + 3 H+ + NADH + 2 phosphate  (cytosol)

8. O-succinylbenzoate-CoA synthase, EC 4.2.1.113
   2-Succinyl-6-hydroxy-2,4-cyclohexadiene-1-carboxylate -> H2O + o-Succinylbenzoate  (cytosol)
   Genes: g.242244.CDS.611

9. o-succinylbenzoate-CoA ligase, EC 6.2.1.26
   ATP + CoA + o-Succinylbenzoate -> AMP + Diphosphate + O-Succinylbenzoyl-CoA  (cytosol)
   Genes: g.242244.CDS.985

10. naphthoate synthase, EC 4.1.3.36
   O-Succinylbenzoyl-CoA -> CoA + 1,4-Dihydroxy-2-naphthoate  (cytosol)
   Genes: g.242244.CDS.78

Subsystem: Ubiquinone and other terpenoid-quinone biosynthesis